filtered-Reactions.tbl (DriesClose/Validation-PaRMMoSaHN): seleno-amino acid detoxification and volatilization III
Organism: an organism or community that the file does not name
4 reactions and 2 genes.

1. L-methionine methanethiol-lyase (deaminating;2-oxobutanoate-forming), EC 4.4.1.11
   H2O + L-Methionine => NH3 + MTTL + 2-Oxobutyrate  (cytosol)
   Genes: OCPOBL_12685 or OCPOBL_19715

2. Selenomethionine methanethiol-lyase (deaminating), EC 4.4.1.11
   H2O + Selenomethionine <=> NH3 + 2-Oxobutyrate + Methaneselenol  (cytosol)
   Genes: OCPOBL_12685 or OCPOBL_19715

3. L-methionine methanethiol-lyase, EC 4.4.1.11
   L-Methionine <=> MTTL + 2-Aminobut-2-enoate  (cytosol)
   Genes: OCPOBL_12685 or OCPOBL_19715

4. 2-Aminobut-2-enoate aminohydrolase (spontaneous), EC 4.4.1.2
   H2O + 2-Aminobut-2-enoate => NH3 + 2-Oxobutyrate  (cytosol)
   Genes: OCPOBL_12685 or OCPOBL_19715

Genes: OCPOBL_12685, OCPOBL_19715